Path2Models BMID000000141978: genome-scale metabolic model of Rickettsia akari (strain Hartford)
Generated automatically from KEGG and MetaCyc with the SuBliMinaL Toolbox for the Path2Models project (PMID 24180668). The file also holds 528 placeholder transport steps without genes, one for each metabolite, which are not listed.

The model has 393 reactions, 999 metabolites and 193 genes. Metabolites by compartment: intracellular 484, extracellular 482, biomass 33.
The model assigns no subsystems; reactions are grouped by the KEGG pathway of their KEGG reaction, so a group may be only a fragment of its pathway. Arrows are two-way because the pipeline did not curate directions.

Subsystems (reactions, genes):
- Fatty acid biosynthesis: 42, 7
- Purine metabolism: 28, 25
- Pyrimidine metabolism: 24, 25
- Citrate cycle (TCA cycle): 22, 18
- Aminoacyl-tRNA biosynthesis: 22, 25
- Carbon fixation pathways in prokaryotes: 21, 26
- Fatty acid degradation: 19, 3
- Ubiquinone and other terpenoid-quinone biosynthesis: 19, 9
- Pyruvate metabolism: 18, 19
- Valine, leucine and isoleucine degradation: 18, 14
- Folate biosynthesis: 17, 6
- Butanoate metabolism: 15, 19
- One carbon pool by folate: 15, 6
- Fatty acid elongation: 13, 2
- Peptidoglycan biosynthesis: 13, 9
- Lysine biosynthesis: 11, 10
- Porphyrin and chlorophyll metabolism: 11, 11
- Glyoxylate and dicarboxylate metabolism: 10, 9
- Amino sugar and nucleotide sugar metabolism: 10, 7
- Alanine, aspartate and glutamate metabolism: 10, 4
- Glycine, serine and threonine metabolism: 10, 8
- Glycerophospholipid metabolism: 10, 8
- Lipopolysaccharide biosynthesis: 10, 9
- Biotin metabolism: 10, 5
- Biosynthesis of unsaturated fatty acids: 9, 6
- Carbon fixation in photosynthetic organisms: 8, 5
- Cysteine and methionine metabolism: 8, 5
- Valine, leucine and isoleucine biosynthesis: 8, 2
- Reactions with no subsystem: 7, 13
- Propanoate metabolism: 7, 8
- Methane metabolism: 7, 9
- Phenylalanine, tyrosine and tryptophan biosynthesis: 7, 1
- Glycolysis / Gluconeogenesis: 6, 8
- Arginine and proline metabolism: 6, 3
- Cyanoamino acid metabolism: 6, 2
- Phenylalanine metabolism: 6, 2
- Fructose and mannose metabolism: 5, 3
- Lysine degradation: 5, 4
- Tyrosine metabolism: 5, 2
- D-Glutamine and D-glutamate metabolism: 5, 5
- Nitrogen metabolism: 5, 3
- Tryptophan metabolism: 4, 3
- Benzoate degradation: 4, 3
- Terpenoid backbone biosynthesis: 4, 4
- Glutathione metabolism: 4, 3
- Starch and sucrose metabolism: 4, 2
- Lipoic acid metabolism: 4, 2
- Synthesis and degradation of ketone bodies: 3, 4
- Taurine and hypotaurine metabolism: 3, 4
- Pantothenate and CoA biosynthesis: 3, 3
- Glucosinolate biosynthesis: 3, 1
- Selenocompound metabolism: 3, 3
- Inositol phosphate metabolism: 3, 1
- Pentose phosphate pathway: 2, 2
- Geraniol degradation: 2, 1
- Isoquinoline alkaloid biosynthesis: 2, 1
- Tropane, piperidine and pyridine alkaloid biosynthesis: 2, 1
- D-Alanine metabolism: 2, 2
- Streptomycin biosynthesis: 2, 2
- Nicotinate and nicotinamide metabolism: 2, 4
- Limonene and pinene degradation: 2, 1
- Caprolactam degradation: 2, 1
- Sulfur metabolism: 2, 1
- Aminobenzoate degradation: 1, 1
- Novobiocin biosynthesis: 1, 1
- Polycyclic aromatic hydrocarbon degradation: 1, 1
- Pentose and glucuronate interconversions: 1, 1
- Ascorbate and aldarate metabolism: 1, 1
- Polyketide sugar unit biosynthesis: 1, 1
- Glycerolipid metabolism: 1, 1
- beta-Alanine metabolism: 1, 1
- Zeatin biosynthesis: 1, 1
- Phenylpropanoid biosynthesis: 1, 1
- Toluene degradation: 1, 1

Biomass reaction BIOMASS_REACTION: glycine + L-tyrosine zwitterion + L-aspartate(1-) + L-lysinium(1+) + L-threonine zwitterion + L-isoleucine zwitterion + L-leucine zwitterion + L-valine zwitterion + L-argininium(1+) + L-asparagine zwitterion + glutamate(1-) + L-glutamine zwitterion + L-proline + L-histidine zwitterion + L-alanine zwitterion + L-serine + L-cysteine zwitterion + L-methionine zwitterion + L-phenylalanine + L-tryptophan zwitterion + AMP + GMP(3-) + CMP + UMP(2-) + dAMP + dGMP(2-) + dCMP(2-) + dTMP + glycogen + ATP => ADP + phosphate + biomass